Path2Models BMID000000142221: Riboflavin metabolism
Organism: Corynebacterium pseudotuberculosis (strain 1002)
11 reactions and 6 genes.
The model assigns no subsystems; reactions are grouped by the KEGG pathway of their KEGG reaction, so a group may be only a fragment of its pathway. Arrows are two-way because the pipeline did not curate directions.

1. ATP:FMN adenylyltransferase (MNXR55426_i), EC 2.7.7.2
   H(+) + ATP + flavin mononucleotide ⇌ diphosphate(3-) + FAD  (intracellular)
   Genes: Cp1002_1270

2. GTP 7,8-8,9-dihydrolase (diphosphate-forming) (MNXR2835_i), EC 3.5.4.25
   3 H2O + GTP ⇌ 2 H(+) + diphosphate(3-) + formate + 2,5-diamino-4-hydroxy-6-(5-phosphonatoribosylamino)pyrimidine(3-)  (intracellular)
   Genes: Cp1002_1113

3. 2,5-Diamino-6-hydroxy-4-(5-phosphoribosylamino)-pyrimidine 2-aminohydrolase (MNXR1583_i), EC 3.5.4.26
   H(+) + H2O + 2,5-diamino-4-hydroxy-6-(5-phosphonatoribosylamino)pyrimidine(3-) ⇌ NH4(+) + 5-amino-6-(5-phospho-D-ribosylamino)uracil  (intracellular)
   Genes: Cp1002_1115

4. 5-amino-6-(5-phosphoribitylamino)uracil:NADP+ 1'-oxidoreductase (MNXR745_i), EC 1.1.1.193
   H(+) + 5-amino-6-(5-phospho-D-ribosylamino)uracil + NADPH ⇌ 5-amino-6-(5-phospho-D-ribitylamino)uracil + NADP(+)  (intracellular)
   Genes: Cp1002_1115

5. FMNH2:NADP+ oxidoreductase (MNXR55424_i), EC 1.5.1.-, 1.5.1.29, 1.5.1.38, 1.5.1.39
   2 H(+) + flavin mononucleotide + NADPH ⇌ FMNH2 + NADP(+)  (intracellular)
   Genes: Cp1002_1234

6. FMNH2:NAD+ oxidoreductase (MNXR55427_i), EC 1.5.1.-, 1.5.1.29, 1.5.1.39, 1.5.1.41, 1.5.1.42
   2 H(+) + NADH(2-) + flavin mononucleotide ⇌ FMNH2 + NAD(+)  (intracellular)
   Genes: Cp1002_1234

7. D-ribulose 5-phosphate formate-lyase (L-3,4-dihydroxybutan-2-one 4-phosphate-forming) (MNXR55201_i), EC 4.1.99.12
   H(+) + 1-deoxy-L-glycero-tetrulose 4-phosphate + formate ⇌ D-ribulose 5-phosphate(2-)  (intracellular)
   Genes: Cp1002_1113

8. ATP:riboflavin 5'-phosphotransferase (MNXR55877_i), EC 2.7.1.26
   H(+) + flavin mononucleotide + ADP ⇌ riboflavin + ATP  (intracellular)
   Genes: Cp1002_1270

9. 6,7-Dimethyl-8-(1-D-ribityl)lumazine:6,7-dimethyl-8-(1-D-ribityl)lumazine 2,3-butanediyltransferase (MNXR4584_i), EC 2.5.1.9
   H(+) + riboflavin + 5-amino-6-(D-ribitylamino)uracil ⇌ H(+) + 2 6,7-dimethyl-8-(1-D-ribityl)lumazine  (intracellular)
   Genes: Cp1002_1114

10. 5-amino-6-(D-ribitylamino)uracil butanedionetransferase (MNXR55878_i), EC 2.5.1.78, 2.5.1.9
   H(+) + 6,7-dimethyl-8-(1-D-ribityl)lumazine + 2 H2O + phosphate ⇌ H(+) + 1-deoxy-L-glycero-tetrulose 4-phosphate + 5-amino-6-(D-ribitylamino)uracil  (intracellular)
   Genes: Cp1002_1112

11. CTP:riboflavin 5'-phosphotransferase (MNXR57281_i), EC 2.7.1.161
   H(+) + CDP + flavin mononucleotide ⇌ riboflavin + CTP(3-)  (intracellular)
   Genes: Cp1002_1270